iCce806 (desmondlun/MOST): Pyruvate Metabolism
Organism: an organism or community that the file does not name
14 reactions and 16 genes.

reaction | equation | compartment | EC | gene rule | PMID
L lactate dehydrogenase | L Lactate + NAD+ <-> H+ + Nicotinamide adenine dinucleotide reduced + Pyruvate | cytosol | 1.1.1.27 | cce_5187 | -
D lactate dehydrogenase | D Lactate + NAD+ <-> H+ + Nicotinamide adenine dinucleotide reduced + Pyruvate | cytosol | 1.1.1.28 | cce_1601 | -
pyruvate_decarboxylase | H+ + Pyruvate -> Acetaldehyde + CO2 | cytosol | 4.1.1.1 | (cce_4913) or (cce_3766) | -
malic enzyme NAD | L Malate + NAD+ -> CO2 + Nicotinamide adenine dinucleotide reduced + Pyruvate | cytosol | 1.1.1.38 | cce_3246 | -
malic enzyme NADP | L Malate + NADP+ -> CO2 + Nicotinamide adenine dinucleotide phosphate reduced + Pyruvate | cytosol | 1.1.1.40 | cce_4356 | -
acetate_kinase | Acetate + ATP <-> Acetyl phosphate + ADP | cytosol | 2.7.2.1 | (cce_0800) or (cce_5183) | -
acetylphosphatase | Acetyl phosphate + H2O -> Acetate + H+ + Phosphate | cytosol | 3.6.1.7 | cce_4160 | -
acetyl CoA synthetase | Acetate + ATP + CoA -> Acetyl CoA + AMP + Diphosphate | cytosol | 6.2.1.1 | cce_2016 | -
homocitrate_synthase | Acetyl CoA + 2 Oxoglutarate + H2O -> CoA + H+ + Homocitrate | cytosol | 4.1.3.21 | cce_0549 | -
phosphotransacetylase | Acetyl CoA + Phosphate <-> Acetyl phosphate + CoA | cytosol | 2.3.1.8 | cce_3096 | -
hydroxyacylglutathione_hydrolase | H2O + R S Lactoylglutathione -> Reduced glutathione + H+ + D Lactate | cytosol | 3.1.2.6 | cce_1190 | -
lactoylglutathione_lyase | Reduced glutathione + Methylglyoxal -> R S Lactoylglutathione | cytosol | 4.4.1.5 | cce_2884 | -
phosphoenolpyruvate_carboxylase | CO2 + H2O + Phosphoenolpyruvate -> H+ + Oxaloacetate + Phosphate | cytosol | 4.1.1.31 | cce_3822 | -
phosphoenolpyruvate_carboxykinase | ATP + Oxaloacetate -> ADP + CO2 + Phosphoenolpyruvate | cytosol | 4.1.1.49 | cce_0508 | -

Genes: cce_0800, cce_5183, cce_2016, cce_4160, cce_1190, cce_0549, cce_1601, cce_5187, cce_2884, cce_3246, cce_4356, cce_3822, cce_0508, cce_3096, cce_4913, cce_3766